One subsystem of KBase model GCF_000055945.1, a genome-scale metabolic model of Lawsonia intracellularis PHE/MN1-00: 13 reactions and 5 genes.
The model file names no subsystems; reactions are grouped by the subsystem or pathway that their identifiers have in BiGG, VMH, KEGG or MetaCyc, so a group may be only a fragment of its pathway.

1. N-(5-Phospho-D-ribosyl)anthranilate:pyrophosphate phosphoribosyl-transferase, EC 2.4.2.18
   Anthranilate + PRPP -> PPi + H+ + N-5-phosphoribosyl-anthranilate  (cytosol)
   Genes: LI_RS02280

2. N-(5-Phospho-beta-D-ribosyl)anthranilate ketol-isomerase, EC 5.3.1.24
   N-5-phosphoribosyl-anthranilate <-> 1-(2-carboxyphenylamino)-1-deoxyribulose 5-phosphate  (cytosol)
   Genes: LI_RS02270

3. 1-(2-Carboxyphenylamino)-1-deoxy-D-ribulose-5-phosphate carboxy-lyase(cyclizing), EC 4.1.1.48
   H+ + 1-(2-carboxyphenylamino)-1-deoxyribulose 5-phosphate -> H2O + CO2 + Indoleglycerol phosphate  (cytosol)
   Genes: LI_RS02275

4. (1S,2R)-1-C-(indol-3-yl)glycerol 3-phosphate D-glyceraldehyde-3-phosphate-lyase, EC 4.1.2.8, 4.2.1.20
   Indoleglycerol phosphate <-> Glyceraldehyde3-phosphate + indol  (cytosol)
   Genes: LI_RS02265 and LI_RS02260

5. L-serine hydro-lyase (adding indole; L-tryptophan-forming), EC 4.2.1.122, 4.2.1.20
   L-Serine + indol -> H2O + L-Tryptophan  (cytosol)
   Genes: LI_RS02265 and LI_RS02260

6. Phosphoenolpyruvate:D-erythrose-4-phosphate C-(1-carboxyvinyl)transferase (phosphate hydrolysing, 2-carboxy-2-oxoethyl-forming), EC 2.5.1.54, 4.1.2.15
   H2O + Phosphoenolpyruvate + D-Erythrose4-phosphate -> Phosphate + DAHP  (cytosol)

7. 2-Dehydro-3-deoxy-D-arabino-heptonate 7-phosphate phosphate-lyase (cyclyzing), EC 4.2.3.4
   DAHP -> Phosphate + 5-Dehydroquinate  (cytosol)

8. 3-Dehydroquinate hydro-lyase, EC 4.2.1.10
   5-Dehydroquinate -> H2O + 3-Dehydroshikimate  (cytosol)

9. 3-Dehydroshikimate hydro-lyase, EC 4.2.1.118
   3-Dehydroshikimate -> H2O + Protocatechuate  (cytosol)

10. Shikimate:NADP+ 3-oxidoreductase, EC 1.1.1.25, 1.1.1.282
   NADPH + H+ + 3-Dehydroshikimate -> NADP + Shikimate  (cytosol)

11. ATP:shikimate 3-phosphotransferase, EC 2.7.1.71
   ATP + Shikimate -> ADP + H+ + 3-phosphoshikimate  (cytosol)

12. Phosphoenolpyruvate:3-phosphoshikimate 5-O-(1-carboxyvinyl)-transferase, EC 2.5.1.19
   Phosphoenolpyruvate + 3-phosphoshikimate -> Phosphate + 5-O--1-Carboxyvinyl-3-phosphoshikimate  (cytosol)

13. 5-O-(1-Carboxyvinyl)-3-phosphoshikimate phosphate-lyase (chorismate-forming), EC 4.2.3.5
   5-O--1-Carboxyvinyl-3-phosphoshikimate -> Phosphate + Chorismate  (cytosol)

Genes: LI_RS02265, LI_RS02260, LI_RS02270, LI_RS02280, LI_RS02275

Subsystem: Phenylalanine, tyrosine and tryptophan biosynthesis